AGORA2 Bacillus cereus BAG2X1 1: Glutathione metabolism
Organism: Bacillus cereus BAG2X1 1
9 reactions and 15 genes.

1. Alanyl Aminopeptidase (Cys-Gly), EC 3.4.11.1, 3.4.11.2, 3.4.11.23, 3.4.13.-, 3.4.13.18
   L-cysteinylglycine + H2O -> L-cysteine + Glycine  (cytosol)
   Genes: (ICU_RS00725 or WP_000628432.1 or ICU_RS16425 or ICU_RS25375) or ICU_RS02655 or (ICU_RS07640 or ICU_RS06040) or ICU_RS12955

2. Gamma-Glutamylcysteine Synthetase, EC 6.3.2.2
   ATP + L-cysteine + L-glutamate -> ADP + gamma-L-Glutamyl-L-cysteine + H+ + phosphate  (cytosol)

3. Glutathione Synthetase, EC 6.3.2.3
   ATP + gamma-L-Glutamyl-L-cysteine + Glycine -> ADP + Reduced glutathione + H+ + phosphate  (cytosol)

4. glutathione:NADP+ oxidoreductase (CoA-acylating)
   CoA + Reduced glutathione + NADP+ <-> CoA-glutathione + NADPH  (cytosol)
   Genes: WP_000087594.1 or ICU_RS20055

5. Glutathione: 15-HPETE oxidoreductase
   15(S)-HPETE(1-) + 2 Reduced glutathione <-> Oxidized glutathione + H2O + (15S)-15-Hydroxy-5,8,11-cis-13-trans-eicosatetraenoate  (cytosol)
   Genes: WP_000215834.1

6. Glutathione Peroxidase, EC 1.11.1.9
   2 Reduced glutathione + Hydrogen peroxide -> Oxidized glutathione + 2 H2O  (cytosol)
   Genes: WP_000215834.1 or WP_000215834.1

7. 5-Oxoproline Amidohydrolase (ATP-Hydrolysing) (Ir), EC 3.5.2.9
   5-oxoprolinate + ATP + 2 H2O -> ADP + L-glutamate + H+ + phosphate  (cytosol)
   Genes: ICU_RS00665 or WP_001209831.1

8. Gamma-glutamyltransferase, EC 2.3.2.2
   L-cysteinylglycine + L-glutamate -> Reduced glutathione + H2O  (cytosol)

9. trypanothione:hydroperoxide oxidoreductase
   N1,N8-Bis(glutathionyl)spermidine + Hydroperoxide <-> H2O + ROH + Trypanothione disulfide  (cytosol)
   Genes: WP_000633713.1 or WP_000924422.1